One subsystem of Bacteroides thetaiotaomicron VPI-5482 (ModelSEED/ProjectNotebooks), a genome-scale metabolic model of Bacteroides thetaiotaomicron: 12 reactions and 14 genes.
The model file names no subsystems; reactions are grouped by the subsystem or pathway that their identifiers have in BiGG, VMH, KEGG or MetaCyc, so a group may be only a fragment of its pathway.

reaction | equation | compartment | EC | gene rule | PMID
2-Deoxy-D-ribose-5-phosphate acetaldehyde-lyase | deoxyribose-5-phosphate <=> Acetaldehyde + Glyceraldehyde3-phosphate | cytosol | - | BT_3263 and BT_4425 | -
transaldolase | Glyceraldehyde3-phosphate + Sedoheptulose7-phosphate <=> D-fructose-6-phosphate + D-Erythrose4-phosphate | cytosol | 2.2.1.2 | BT_1658 | -
transketolase | D-fructose-6-phosphate + Glyceraldehyde3-phosphate <=> D-Erythrose4-phosphate + D-Xylulose5-phosphate | cytosol | 2.2.1.1 | BT_0347 | -
ribulose 5-phosphate 3-epimerase | D-Ribulose5-phosphate <=> D-Xylulose5-phosphate | cytosol | 5.1.3.1 | BT_3946 | -
transketolase | Glyceraldehyde3-phosphate + Sedoheptulose7-phosphate <=> D-Xylulose5-phosphate + ribose-5-phosphate | cytosol | 2.2.1.1 | BT_0347 | -
ribose-5-phosphate isomerase | ribose-5-phosphate <=> D-Ribulose5-phosphate | cytosol | 5.3.1.6 | BT_1986 and BT_0346 | -
phosphogluconate dehydrogenase | 6-Phospho-D-gluconate + NADP <=> D-Ribulose5-phosphate + NADPH + CO2 | cytosol | 1.1.1.351, 1.1.1.44 | BT_1222 | -
Sedoheptulose 1,7-bisphosphate D-glyceraldehyde-3-phosphate-lyase | Sedoheptulose 1,7-bisphosphate <=> Glycerone-phosphate + D-Erythrose4-phosphate | cytosol | 4.1.2, 4.1.2.13 | BT_1106 and BT_1691 and BT_1659 | -
glucose 6-phosphate dehydrogenase | D-glucose-6-phosphate + NADP <=> 6-phospho-D-glucono-1-5-lactone + NADPH + H+ | cytosol | 1.1.1.363, 1.1.1.49 | BT_1221 | -
beta-D-Glucose-6-phosphateNADP+ 1-oxoreductase | NADP + beta-D-Glucose 6-phosphate <=> 6-phospho-D-glucono-1-5-lactone + NADPH + H+ | cytosol | 1.1.1.363, 1.1.1.49 | BT_1221 | -
6-phosphogluconolactonase | 6-phospho-D-glucono-1-5-lactone + H2O <=> 6-Phospho-D-gluconate + H+ | cytosol | 3.1.1.31 | BT_1220 | -
alpha-D-Glucose 6-phosphate ketol-isomerase | D-glucose-6-phosphate <=> beta-D-Glucose 6-phosphate | cytosol | 5.1.3.15, 5.3.1.9 | BT_2124 | -

Subsystem: Pentose phosphate pathway